One subsystem of Model Exported from COBRA Toolbox (SysBioChalmers/workshops), a genome-scale metabolic model of Saccharomyces cerevisiae S288C: 1074 reactions and 211 genes (part 4 of 6).
The model file names no subsystems; reactions are grouped by the subsystem or pathway that their identifiers have in BiGG, VMH, KEGG or MetaCyc, so a group may be only a fragment of its pathway.

628. IPC synthase (PI (1-18:1, 2-16:1) ceramide-2 (C24))
   ceramide-2 (C24) [golgi] + 1-phosphatidyl-1D-myo-inositol (1-18:1, 2-16:1) [golgi membrane] -> inositol-P-ceramide B (C24) [golgi] + diglyceride (1-18:1, 2-16:1) [golgi membrane]
   Genes: KEI1 [YDR367W] and AUR1 [YKL004W]

629. IPC synthase (PI (1-18:1, 2-16:1) ceramide-2 (C26))
   ceramide-2 (C26) [golgi] + 1-phosphatidyl-1D-myo-inositol (1-18:1, 2-16:1) [golgi membrane] -> inositol-P-ceramide B (C26) [golgi] + diglyceride (1-18:1, 2-16:1) [golgi membrane]
   Genes: KEI1 [YDR367W] and AUR1 [YKL004W]

630. IPC synthase (PI (1-18:1, 2-16:1) ceramide-4 (C24))
   ceramide-4 (C24) [golgi] + 1-phosphatidyl-1D-myo-inositol (1-18:1, 2-16:1) [golgi membrane] -> inositol-P-ceramide D (C24) [golgi] + diglyceride (1-18:1, 2-16:1) [golgi membrane]
   Genes: KEI1 [YDR367W] and AUR1 [YKL004W]

631. IPC synthase (PI (1-18:1, 2-16:1) ceramide-4 (C26))
   ceramide-4 (C26) [golgi] + 1-phosphatidyl-1D-myo-inositol (1-18:1, 2-16:1) [golgi membrane] -> inositol-P-ceramide D (C26) [golgi] + diglyceride (1-18:1, 2-16:1) [golgi membrane]
   Genes: KEI1 [YDR367W] and AUR1 [YKL004W]

632. 1-phosphatidyl-1D-myo-inositol (1-18:1, 2-16:1) transport, ER membrane-vacuolar membrane
   1-phosphatidyl-1D-myo-inositol (1-18:1, 2-16:1) [endoplasmic reticulum membrane] <-> 1-phosphatidyl-1D-myo-inositol (1-18:1, 2-16:1) [vacuolar membrane]

633. 1-phosphatidyl-1D-myo-inositol (1-18:1, 2-16:1) transport, ER membrane-cell envelope
   1-phosphatidyl-1D-myo-inositol (1-18:1, 2-16:1) [endoplasmic reticulum membrane] <-> 1-phosphatidyl-1D-myo-inositol (1-18:1, 2-16:1) [cell envelope]

634. 1-phosphatidyl-1D-myo-inositol (1-18:1, 2-16:1) transport, ER membrane-nucleus
   1-phosphatidyl-1D-myo-inositol (1-18:1, 2-16:1) [endoplasmic reticulum membrane] <-> 1-phosphatidyl-1D-myo-inositol (1-18:1, 2-16:1) [nucleus]

635. 1-phosphatidyl-1D-myo-inositol (1-16:0, 2-18:1) transport, cytoplasm-ER membrane
   1-phosphatidyl-1D-myo-inositol (1-16:0, 2-18:1) [cytoplasm] <-> 1-phosphatidyl-1D-myo-inositol (1-16:0, 2-18:1) [endoplasmic reticulum membrane]

636. 1-phosphatidyl-1D-myo-inositol (1-16:0, 2-18:1) transport, ER membrane-Golgi membrane
   1-phosphatidyl-1D-myo-inositol (1-16:0, 2-18:1) [endoplasmic reticulum membrane] <-> 1-phosphatidyl-1D-myo-inositol (1-16:0, 2-18:1) [golgi membrane]

637. inositolphosphotransferase (PI (1-16:0, 2-18:1) MIPC-A (C24))
   mannosylinositol phosphorylceramide A (C24) [golgi] + 1-phosphatidyl-1D-myo-inositol (1-16:0, 2-18:1) [golgi membrane] -> inositol phosphomannosylinositol phosphoceramide A (C24) [golgi] + diglyceride (1-16:0, 2-18:1) [golgi membrane]
   Genes: IPT1 [YDR072C]

638. inositolphosphotransferase (PI (1-16:0, 2-18:1) MIPC-A (C26))
   mannosylinositol phosphorylceramide A (C26) [golgi] + 1-phosphatidyl-1D-myo-inositol (1-16:0, 2-18:1) [golgi membrane] -> inositol phosphomannosylinositol phosphoceramide A (C26) [golgi] + diglyceride (1-16:0, 2-18:1) [golgi membrane]
   Genes: IPT1 [YDR072C]

639. inositolphosphotransferase (PI (1-16:0, 2-18:1) MIPC-B' (C24))
   mannosylinositol phosphorylceramide B' (C24) [golgi] + 1-phosphatidyl-1D-myo-inositol (1-16:0, 2-18:1) [golgi membrane] -> inositol phosphomannosylinositol phosphoceramide B' (C24) [golgi] + diglyceride (1-16:0, 2-18:1) [golgi membrane]
   Genes: IPT1 [YDR072C]

640. inositolphosphotransferase (PI (1-16:0, 2-18:1) MIPC-B' (C26))
   mannosylinositol phosphorylceramide B' (C26) [golgi] + 1-phosphatidyl-1D-myo-inositol (1-16:0, 2-18:1) [golgi membrane] -> inositol phosphomannosylinositol phosphoceramide B' (C26) [golgi] + diglyceride (1-16:0, 2-18:1) [golgi membrane]
   Genes: IPT1 [YDR072C]

641. inositolphosphotransferase (PI (1-16:0, 2-18:1) MIPC-B (C24))
   mannosylinositol phosphorylceramide B (C24) [golgi] + 1-phosphatidyl-1D-myo-inositol (1-16:0, 2-18:1) [golgi membrane] -> inositol phosphomannosylinositol phosphoceramide B (C24) [golgi] + diglyceride (1-16:0, 2-18:1) [golgi membrane]
   Genes: IPT1 [YDR072C]

642. inositolphosphotransferase (PI (1-16:0, 2-18:1) MIPC-B (C26))
   mannosylinositol phosphorylceramide B (C26) [golgi] + 1-phosphatidyl-1D-myo-inositol (1-16:0, 2-18:1) [golgi membrane] -> inositol phosphomannosylinositol phosphoceramide B (C26) [golgi] + diglyceride (1-16:0, 2-18:1) [golgi membrane]
   Genes: IPT1 [YDR072C]

643. inositolphosphotransferase (PI (1-16:0, 2-18:1) MIPC-C (C24))
   mannosylinositol phosphorylceramide C (C24) [golgi] + 1-phosphatidyl-1D-myo-inositol (1-16:0, 2-18:1) [golgi membrane] -> inositol phosphomannosylinositol phosphoceramide C (C24) [golgi] + diglyceride (1-16:0, 2-18:1) [golgi membrane]
   Genes: IPT1 [YDR072C]

644. inositolphosphotransferase (PI (1-16:0, 2-18:1) MIPC-C (C26))
   mannosylinositol phosphorylceramide C (C26) [golgi] + 1-phosphatidyl-1D-myo-inositol (1-16:0, 2-18:1) [golgi membrane] -> inositol phosphomannosylinositol phosphoceramide C (C26) [golgi] + diglyceride (1-16:0, 2-18:1) [golgi membrane]
   Genes: IPT1 [YDR072C]

645. inositolphosphotransferase (PI (1-16:0, 2-18:1) MIPC-D (C24))
   mannosylinositol phosphorylceramide D (C24) [golgi] + 1-phosphatidyl-1D-myo-inositol (1-16:0, 2-18:1) [golgi membrane] -> inositol phosphomannosylinositol phosphoceramide D (C24) [golgi] + diglyceride (1-16:0, 2-18:1) [golgi membrane]
   Genes: IPT1 [YDR072C]

646. inositolphosphotransferase (PI (1-16:0, 2-18:1) MIPC-D (C26))
   mannosylinositol phosphorylceramide D (C26) [golgi] + 1-phosphatidyl-1D-myo-inositol (1-16:0, 2-18:1) [golgi membrane] -> inositol phosphomannosylinositol phosphoceramide D (C26) [golgi] + diglyceride (1-16:0, 2-18:1) [golgi membrane]
   Genes: IPT1 [YDR072C]

647. IPC synthase (PI (1-16:0, 2-18:1) ceramide-1 (C24))
   ceramide-1 (C24) [golgi] + 1-phosphatidyl-1D-myo-inositol (1-16:0, 2-18:1) [golgi membrane] -> inositol-P-ceramide A (C24) [golgi] + diglyceride (1-16:0, 2-18:1) [golgi membrane]
   Genes: KEI1 [YDR367W] and AUR1 [YKL004W]

648. IPC synthase (PI (1-16:0, 2-18:1) ceramide-1 (C26))
   ceramide-1 (C26) [golgi] + 1-phosphatidyl-1D-myo-inositol (1-16:0, 2-18:1) [golgi membrane] -> inositol-P-ceramide A (C26) [golgi] + diglyceride (1-16:0, 2-18:1) [golgi membrane]
   Genes: KEI1 [YDR367W] and AUR1 [YKL004W]

649. IPC synthase (PI (1-16:0, 2-18:1) ceramide-2 (C24))
   ceramide-2 (C24) [golgi] + 1-phosphatidyl-1D-myo-inositol (1-16:0, 2-18:1) [golgi membrane] -> inositol-P-ceramide B (C24) [golgi] + diglyceride (1-16:0, 2-18:1) [golgi membrane]
   Genes: KEI1 [YDR367W] and AUR1 [YKL004W]

650. IPC synthase (PI (1-16:0, 2-18:1) ceramide-2 (C26))
   ceramide-2 (C26) [golgi] + 1-phosphatidyl-1D-myo-inositol (1-16:0, 2-18:1) [golgi membrane] -> inositol-P-ceramide B (C26) [golgi] + diglyceride (1-16:0, 2-18:1) [golgi membrane]
   Genes: KEI1 [YDR367W] and AUR1 [YKL004W]

651. IPC synthase (PI (1-16:0, 2-18:1) ceramide-4 (C24))
   ceramide-4 (C24) [golgi] + 1-phosphatidyl-1D-myo-inositol (1-16:0, 2-18:1) [golgi membrane] -> inositol-P-ceramide D (C24) [golgi] + diglyceride (1-16:0, 2-18:1) [golgi membrane]
   Genes: KEI1 [YDR367W] and AUR1 [YKL004W]

652. IPC synthase (PI (1-16:0, 2-18:1) ceramide-4 (C26))
   ceramide-4 (C26) [golgi] + 1-phosphatidyl-1D-myo-inositol (1-16:0, 2-18:1) [golgi membrane] -> inositol-P-ceramide D (C26) [golgi] + diglyceride (1-16:0, 2-18:1) [golgi membrane]
   Genes: KEI1 [YDR367W] and AUR1 [YKL004W]

653. 1-phosphatidyl-1D-myo-inositol (1-16:0, 2-18:1) transport, ER membrane-vacuolar membrane
   1-phosphatidyl-1D-myo-inositol (1-16:0, 2-18:1) [endoplasmic reticulum membrane] <-> 1-phosphatidyl-1D-myo-inositol (1-16:0, 2-18:1) [vacuolar membrane]

654. 1-phosphatidyl-1D-myo-inositol (1-16:0, 2-18:1) transport, ER membrane-cell envelope
   1-phosphatidyl-1D-myo-inositol (1-16:0, 2-18:1) [endoplasmic reticulum membrane] <-> 1-phosphatidyl-1D-myo-inositol (1-16:0, 2-18:1) [cell envelope]

655. 1-phosphatidyl-1D-myo-inositol (1-16:0, 2-18:1) transport, ER membrane-nucleus
   1-phosphatidyl-1D-myo-inositol (1-16:0, 2-18:1) [endoplasmic reticulum membrane] <-> 1-phosphatidyl-1D-myo-inositol (1-16:0, 2-18:1) [nucleus]

656. 1-phosphatidyl-1D-myo-inositol (1-16:1, 2-18:1) transport, cytoplasm-ER membrane
   1-phosphatidyl-1D-myo-inositol (1-16:1, 2-18:1) [cytoplasm] <-> 1-phosphatidyl-1D-myo-inositol (1-16:1, 2-18:1) [endoplasmic reticulum membrane]

657. 1-phosphatidyl-1D-myo-inositol (1-16:1, 2-18:1) transport, ER membrane-Golgi membrane
   1-phosphatidyl-1D-myo-inositol (1-16:1, 2-18:1) [endoplasmic reticulum membrane] <-> 1-phosphatidyl-1D-myo-inositol (1-16:1, 2-18:1) [golgi membrane]

658. inositolphosphotransferase (PI (1-16:1, 2-18:1) MIPC-A (C24))
   mannosylinositol phosphorylceramide A (C24) [golgi] + 1-phosphatidyl-1D-myo-inositol (1-16:1, 2-18:1) [golgi membrane] -> inositol phosphomannosylinositol phosphoceramide A (C24) [golgi] + diglyceride (1-16:1, 2-18:1) [golgi membrane]
   Genes: IPT1 [YDR072C]

659. inositolphosphotransferase (PI (1-16:1, 2-18:1) MIPC-A (C26))
   mannosylinositol phosphorylceramide A (C26) [golgi] + 1-phosphatidyl-1D-myo-inositol (1-16:1, 2-18:1) [golgi membrane] -> inositol phosphomannosylinositol phosphoceramide A (C26) [golgi] + diglyceride (1-16:1, 2-18:1) [golgi membrane]
   Genes: IPT1 [YDR072C]

660. inositolphosphotransferase (PI (1-16:1, 2-18:1) MIPC-B' (C24))
   mannosylinositol phosphorylceramide B' (C24) [golgi] + 1-phosphatidyl-1D-myo-inositol (1-16:1, 2-18:1) [golgi membrane] -> inositol phosphomannosylinositol phosphoceramide B' (C24) [golgi] + diglyceride (1-16:1, 2-18:1) [golgi membrane]
   Genes: IPT1 [YDR072C]

661. inositolphosphotransferase (PI (1-16:1, 2-18:1) MIPC-B' (C26))
   mannosylinositol phosphorylceramide B' (C26) [golgi] + 1-phosphatidyl-1D-myo-inositol (1-16:1, 2-18:1) [golgi membrane] -> inositol phosphomannosylinositol phosphoceramide B' (C26) [golgi] + diglyceride (1-16:1, 2-18:1) [golgi membrane]
   Genes: IPT1 [YDR072C]

662. inositolphosphotransferase (PI (1-16:1, 2-18:1) MIPC-B (C24))
   mannosylinositol phosphorylceramide B (C24) [golgi] + 1-phosphatidyl-1D-myo-inositol (1-16:1, 2-18:1) [golgi membrane] -> inositol phosphomannosylinositol phosphoceramide B (C24) [golgi] + diglyceride (1-16:1, 2-18:1) [golgi membrane]
   Genes: IPT1 [YDR072C]

663. inositolphosphotransferase (PI (1-16:1, 2-18:1) MIPC-B (C26))
   mannosylinositol phosphorylceramide B (C26) [golgi] + 1-phosphatidyl-1D-myo-inositol (1-16:1, 2-18:1) [golgi membrane] -> inositol phosphomannosylinositol phosphoceramide B (C26) [golgi] + diglyceride (1-16:1, 2-18:1) [golgi membrane]
   Genes: IPT1 [YDR072C]

664. inositolphosphotransferase (PI (1-16:1, 2-18:1) MIPC-C (C24))
   mannosylinositol phosphorylceramide C (C24) [golgi] + 1-phosphatidyl-1D-myo-inositol (1-16:1, 2-18:1) [golgi membrane] -> inositol phosphomannosylinositol phosphoceramide C (C24) [golgi] + diglyceride (1-16:1, 2-18:1) [golgi membrane]
   Genes: IPT1 [YDR072C]

665. inositolphosphotransferase (PI (1-16:1, 2-18:1) MIPC-C (C26))
   mannosylinositol phosphorylceramide C (C26) [golgi] + 1-phosphatidyl-1D-myo-inositol (1-16:1, 2-18:1) [golgi membrane] -> inositol phosphomannosylinositol phosphoceramide C (C26) [golgi] + diglyceride (1-16:1, 2-18:1) [golgi membrane]
   Genes: IPT1 [YDR072C]

666. inositolphosphotransferase (PI (1-16:1, 2-18:1) MIPC-D (C24))
   mannosylinositol phosphorylceramide D (C24) [golgi] + 1-phosphatidyl-1D-myo-inositol (1-16:1, 2-18:1) [golgi membrane] -> inositol phosphomannosylinositol phosphoceramide D (C24) [golgi] + diglyceride (1-16:1, 2-18:1) [golgi membrane]
   Genes: IPT1 [YDR072C]

667. inositolphosphotransferase (PI (1-16:1, 2-18:1) MIPC-D (C26))
   mannosylinositol phosphorylceramide D (C26) [golgi] + 1-phosphatidyl-1D-myo-inositol (1-16:1, 2-18:1) [golgi membrane] -> inositol phosphomannosylinositol phosphoceramide D (C26) [golgi] + diglyceride (1-16:1, 2-18:1) [golgi membrane]
   Genes: IPT1 [YDR072C]

668. IPC synthase (PI (1-16:1, 2-18:1) ceramide-1 (C24))
   ceramide-1 (C24) [golgi] + 1-phosphatidyl-1D-myo-inositol (1-16:1, 2-18:1) [golgi membrane] -> inositol-P-ceramide A (C24) [golgi] + diglyceride (1-16:1, 2-18:1) [golgi membrane]
   Genes: KEI1 [YDR367W] and AUR1 [YKL004W]

669. IPC synthase (PI (1-16:1, 2-18:1) ceramide-1 (C26))
   ceramide-1 (C26) [golgi] + 1-phosphatidyl-1D-myo-inositol (1-16:1, 2-18:1) [golgi membrane] -> inositol-P-ceramide A (C26) [golgi] + diglyceride (1-16:1, 2-18:1) [golgi membrane]
   Genes: KEI1 [YDR367W] and AUR1 [YKL004W]

670. IPC synthase (PI (1-16:1, 2-18:1) ceramide-2 (C24))
   ceramide-2 (C24) [golgi] + 1-phosphatidyl-1D-myo-inositol (1-16:1, 2-18:1) [golgi membrane] -> inositol-P-ceramide B (C24) [golgi] + diglyceride (1-16:1, 2-18:1) [golgi membrane]
   Genes: KEI1 [YDR367W] and AUR1 [YKL004W]

671. IPC synthase (PI (1-16:1, 2-18:1) ceramide-2 (C26))
   ceramide-2 (C26) [golgi] + 1-phosphatidyl-1D-myo-inositol (1-16:1, 2-18:1) [golgi membrane] -> inositol-P-ceramide B (C26) [golgi] + diglyceride (1-16:1, 2-18:1) [golgi membrane]
   Genes: KEI1 [YDR367W] and AUR1 [YKL004W]

672. IPC synthase (PI (1-16:1, 2-18:1) ceramide-4 (C24))
   ceramide-4 (C24) [golgi] + 1-phosphatidyl-1D-myo-inositol (1-16:1, 2-18:1) [golgi membrane] -> inositol-P-ceramide D (C24) [golgi] + diglyceride (1-16:1, 2-18:1) [golgi membrane]
   Genes: KEI1 [YDR367W] and AUR1 [YKL004W]

673. IPC synthase (PI (1-16:1, 2-18:1) ceramide-4 (C26))
   ceramide-4 (C26) [golgi] + 1-phosphatidyl-1D-myo-inositol (1-16:1, 2-18:1) [golgi membrane] -> inositol-P-ceramide D (C26) [golgi] + diglyceride (1-16:1, 2-18:1) [golgi membrane]
   Genes: KEI1 [YDR367W] and AUR1 [YKL004W]

674. 1-phosphatidyl-1D-myo-inositol (1-16:1, 2-18:1) transport, ER membrane-vacuolar membrane
   1-phosphatidyl-1D-myo-inositol (1-16:1, 2-18:1) [endoplasmic reticulum membrane] <-> 1-phosphatidyl-1D-myo-inositol (1-16:1, 2-18:1) [vacuolar membrane]

675. 1-phosphatidyl-1D-myo-inositol (1-16:1, 2-18:1) transport, ER membrane-cell envelope
   1-phosphatidyl-1D-myo-inositol (1-16:1, 2-18:1) [endoplasmic reticulum membrane] <-> 1-phosphatidyl-1D-myo-inositol (1-16:1, 2-18:1) [cell envelope]

676. 1-phosphatidyl-1D-myo-inositol (1-16:1, 2-18:1) transport, ER membrane-nucleus
   1-phosphatidyl-1D-myo-inositol (1-16:1, 2-18:1) [endoplasmic reticulum membrane] <-> 1-phosphatidyl-1D-myo-inositol (1-16:1, 2-18:1) [nucleus]

677. 1-phosphatidyl-1D-myo-inositol (1-18:0, 2-18:1) transport, cytoplasm-ER membrane
   1-phosphatidyl-1D-myo-inositol (1-18:0, 2-18:1) [cytoplasm] <-> 1-phosphatidyl-1D-myo-inositol (1-18:0, 2-18:1) [endoplasmic reticulum membrane]

678. 1-phosphatidyl-1D-myo-inositol (1-18:0, 2-18:1) transport, ER membrane-Golgi membrane
   1-phosphatidyl-1D-myo-inositol (1-18:0, 2-18:1) [endoplasmic reticulum membrane] <-> 1-phosphatidyl-1D-myo-inositol (1-18:0, 2-18:1) [golgi membrane]

679. inositolphosphotransferase (PI (1-18:0, 2-18:1) MIPC-A (C24))
   mannosylinositol phosphorylceramide A (C24) [golgi] + 1-phosphatidyl-1D-myo-inositol (1-18:0, 2-18:1) [golgi membrane] -> inositol phosphomannosylinositol phosphoceramide A (C24) [golgi] + diglyceride (1-18:0, 2-18:1) [golgi membrane]
   Genes: IPT1 [YDR072C]

680. inositolphosphotransferase (PI (1-18:0, 2-18:1) MIPC-A (C26))
   mannosylinositol phosphorylceramide A (C26) [golgi] + 1-phosphatidyl-1D-myo-inositol (1-18:0, 2-18:1) [golgi membrane] -> inositol phosphomannosylinositol phosphoceramide A (C26) [golgi] + diglyceride (1-18:0, 2-18:1) [golgi membrane]
   Genes: IPT1 [YDR072C]

681. inositolphosphotransferase (PI (1-18:0, 2-18:1) MIPC-B' (C24))
   mannosylinositol phosphorylceramide B' (C24) [golgi] + 1-phosphatidyl-1D-myo-inositol (1-18:0, 2-18:1) [golgi membrane] -> inositol phosphomannosylinositol phosphoceramide B' (C24) [golgi] + diglyceride (1-18:0, 2-18:1) [golgi membrane]
   Genes: IPT1 [YDR072C]

682. inositolphosphotransferase (PI (1-18:0, 2-18:1) MIPC-B' (C26))
   mannosylinositol phosphorylceramide B' (C26) [golgi] + 1-phosphatidyl-1D-myo-inositol (1-18:0, 2-18:1) [golgi membrane] -> inositol phosphomannosylinositol phosphoceramide B' (C26) [golgi] + diglyceride (1-18:0, 2-18:1) [golgi membrane]
   Genes: IPT1 [YDR072C]

683. inositolphosphotransferase (PI (1-18:0, 2-18:1) MIPC-B (C24))
   mannosylinositol phosphorylceramide B (C24) [golgi] + 1-phosphatidyl-1D-myo-inositol (1-18:0, 2-18:1) [golgi membrane] -> inositol phosphomannosylinositol phosphoceramide B (C24) [golgi] + diglyceride (1-18:0, 2-18:1) [golgi membrane]
   Genes: IPT1 [YDR072C]

684. inositolphosphotransferase (PI (1-18:0, 2-18:1) MIPC-B (C26))
   mannosylinositol phosphorylceramide B (C26) [golgi] + 1-phosphatidyl-1D-myo-inositol (1-18:0, 2-18:1) [golgi membrane] -> inositol phosphomannosylinositol phosphoceramide B (C26) [golgi] + diglyceride (1-18:0, 2-18:1) [golgi membrane]
   Genes: IPT1 [YDR072C]

685. inositolphosphotransferase (PI (1-18:0, 2-18:1) MIPC-C (C24))
   mannosylinositol phosphorylceramide C (C24) [golgi] + 1-phosphatidyl-1D-myo-inositol (1-18:0, 2-18:1) [golgi membrane] -> inositol phosphomannosylinositol phosphoceramide C (C24) [golgi] + diglyceride (1-18:0, 2-18:1) [golgi membrane]
   Genes: IPT1 [YDR072C]

686. inositolphosphotransferase (PI (1-18:0, 2-18:1) MIPC-C (C26))
   mannosylinositol phosphorylceramide C (C26) [golgi] + 1-phosphatidyl-1D-myo-inositol (1-18:0, 2-18:1) [golgi membrane] -> inositol phosphomannosylinositol phosphoceramide C (C26) [golgi] + diglyceride (1-18:0, 2-18:1) [golgi membrane]
   Genes: IPT1 [YDR072C]

687. inositolphosphotransferase (PI (1-18:0, 2-18:1) MIPC-D (C24))
   mannosylinositol phosphorylceramide D (C24) [golgi] + 1-phosphatidyl-1D-myo-inositol (1-18:0, 2-18:1) [golgi membrane] -> inositol phosphomannosylinositol phosphoceramide D (C24) [golgi] + diglyceride (1-18:0, 2-18:1) [golgi membrane]
   Genes: IPT1 [YDR072C]

688. inositolphosphotransferase (PI (1-18:0, 2-18:1) MIPC-D (C26))
   mannosylinositol phosphorylceramide D (C26) [golgi] + 1-phosphatidyl-1D-myo-inositol (1-18:0, 2-18:1) [golgi membrane] -> inositol phosphomannosylinositol phosphoceramide D (C26) [golgi] + diglyceride (1-18:0, 2-18:1) [golgi membrane]
   Genes: IPT1 [YDR072C]

689. IPC synthase (PI (1-18:0, 2-18:1) ceramide-1 (C24))
   ceramide-1 (C24) [golgi] + 1-phosphatidyl-1D-myo-inositol (1-18:0, 2-18:1) [golgi membrane] -> inositol-P-ceramide A (C24) [golgi] + diglyceride (1-18:0, 2-18:1) [golgi membrane]
   Genes: KEI1 [YDR367W] and AUR1 [YKL004W]

690. IPC synthase (PI (1-18:0, 2-18:1) ceramide-1 (C26))
   ceramide-1 (C26) [golgi] + 1-phosphatidyl-1D-myo-inositol (1-18:0, 2-18:1) [golgi membrane] -> inositol-P-ceramide A (C26) [golgi] + diglyceride (1-18:0, 2-18:1) [golgi membrane]
   Genes: KEI1 [YDR367W] and AUR1 [YKL004W]

691. IPC synthase (PI (1-18:0, 2-18:1) ceramide-2 (C24))
   ceramide-2 (C24) [golgi] + 1-phosphatidyl-1D-myo-inositol (1-18:0, 2-18:1) [golgi membrane] -> inositol-P-ceramide B (C24) [golgi] + diglyceride (1-18:0, 2-18:1) [golgi membrane]
   Genes: KEI1 [YDR367W] and AUR1 [YKL004W]

692. IPC synthase (PI (1-18:0, 2-18:1) ceramide-2 (C26))
   ceramide-2 (C26) [golgi] + 1-phosphatidyl-1D-myo-inositol (1-18:0, 2-18:1) [golgi membrane] -> inositol-P-ceramide B (C26) [golgi] + diglyceride (1-18:0, 2-18:1) [golgi membrane]
   Genes: KEI1 [YDR367W] and AUR1 [YKL004W]

693. IPC synthase (PI (1-18:0, 2-18:1) ceramide-4 (C24))
   ceramide-4 (C24) [golgi] + 1-phosphatidyl-1D-myo-inositol (1-18:0, 2-18:1) [golgi membrane] -> inositol-P-ceramide D (C24) [golgi] + diglyceride (1-18:0, 2-18:1) [golgi membrane]
   Genes: KEI1 [YDR367W] and AUR1 [YKL004W]

694. IPC synthase (PI (1-18:0, 2-18:1) ceramide-4 (C26))
   ceramide-4 (C26) [golgi] + 1-phosphatidyl-1D-myo-inositol (1-18:0, 2-18:1) [golgi membrane] -> inositol-P-ceramide D (C26) [golgi] + diglyceride (1-18:0, 2-18:1) [golgi membrane]
   Genes: KEI1 [YDR367W] and AUR1 [YKL004W]

695. 1-phosphatidyl-1D-myo-inositol (1-18:0, 2-18:1) transport, ER membrane-vacuolar membrane
   1-phosphatidyl-1D-myo-inositol (1-18:0, 2-18:1) [endoplasmic reticulum membrane] <-> 1-phosphatidyl-1D-myo-inositol (1-18:0, 2-18:1) [vacuolar membrane]

696. 1-phosphatidyl-1D-myo-inositol (1-18:0, 2-18:1) transport, ER membrane-cell envelope
   1-phosphatidyl-1D-myo-inositol (1-18:0, 2-18:1) [endoplasmic reticulum membrane] <-> 1-phosphatidyl-1D-myo-inositol (1-18:0, 2-18:1) [cell envelope]

697. 1-phosphatidyl-1D-myo-inositol (1-18:0, 2-18:1) transport, ER membrane-nucleus
   1-phosphatidyl-1D-myo-inositol (1-18:0, 2-18:1) [endoplasmic reticulum membrane] <-> 1-phosphatidyl-1D-myo-inositol (1-18:0, 2-18:1) [nucleus]

698. 1-phosphatidyl-1D-myo-inositol (1-18:1, 2-18:1) transport, cytoplasm-ER membrane
   1-phosphatidyl-1D-myo-inositol (1-18:1, 2-18:1) [cytoplasm] <-> 1-phosphatidyl-1D-myo-inositol (1-18:1, 2-18:1) [endoplasmic reticulum membrane]

699. 1-phosphatidyl-1D-myo-inositol (1-18:1, 2-18:1) transport, ER membrane-Golgi membrane
   1-phosphatidyl-1D-myo-inositol (1-18:1, 2-18:1) [endoplasmic reticulum membrane] <-> 1-phosphatidyl-1D-myo-inositol (1-18:1, 2-18:1) [golgi membrane]

700. inositolphosphotransferase (PI (1-18:1, 2-18:1) MIPC-A (C24))
   mannosylinositol phosphorylceramide A (C24) [golgi] + 1-phosphatidyl-1D-myo-inositol (1-18:1, 2-18:1) [golgi membrane] -> inositol phosphomannosylinositol phosphoceramide A (C24) [golgi] + diglyceride (1-18:1, 2-18:1) [golgi membrane]
   Genes: IPT1 [YDR072C]

701. inositolphosphotransferase (PI (1-18:1, 2-18:1) MIPC-A (C26))
   mannosylinositol phosphorylceramide A (C26) [golgi] + 1-phosphatidyl-1D-myo-inositol (1-18:1, 2-18:1) [golgi membrane] -> inositol phosphomannosylinositol phosphoceramide A (C26) [golgi] + diglyceride (1-18:1, 2-18:1) [golgi membrane]
   Genes: IPT1 [YDR072C]

702. inositolphosphotransferase (PI (1-18:1, 2-18:1) MIPC-B' (C24))
   mannosylinositol phosphorylceramide B' (C24) [golgi] + 1-phosphatidyl-1D-myo-inositol (1-18:1, 2-18:1) [golgi membrane] -> inositol phosphomannosylinositol phosphoceramide B' (C24) [golgi] + diglyceride (1-18:1, 2-18:1) [golgi membrane]
   Genes: IPT1 [YDR072C]

703. inositolphosphotransferase (PI (1-18:1, 2-18:1) MIPC-B' (C26))
   mannosylinositol phosphorylceramide B' (C26) [golgi] + 1-phosphatidyl-1D-myo-inositol (1-18:1, 2-18:1) [golgi membrane] -> inositol phosphomannosylinositol phosphoceramide B' (C26) [golgi] + diglyceride (1-18:1, 2-18:1) [golgi membrane]
   Genes: IPT1 [YDR072C]

704. inositolphosphotransferase (PI (1-18:1, 2-18:1) MIPC-B (C24))
   mannosylinositol phosphorylceramide B (C24) [golgi] + 1-phosphatidyl-1D-myo-inositol (1-18:1, 2-18:1) [golgi membrane] -> inositol phosphomannosylinositol phosphoceramide B (C24) [golgi] + diglyceride (1-18:1, 2-18:1) [golgi membrane]
   Genes: IPT1 [YDR072C]

705. inositolphosphotransferase (PI (1-18:1, 2-18:1) MIPC-B (C26))
   mannosylinositol phosphorylceramide B (C26) [golgi] + 1-phosphatidyl-1D-myo-inositol (1-18:1, 2-18:1) [golgi membrane] -> inositol phosphomannosylinositol phosphoceramide B (C26) [golgi] + diglyceride (1-18:1, 2-18:1) [golgi membrane]
   Genes: IPT1 [YDR072C]

706. inositolphosphotransferase (PI (1-18:1, 2-18:1) MIPC-C (C24))
   mannosylinositol phosphorylceramide C (C24) [golgi] + 1-phosphatidyl-1D-myo-inositol (1-18:1, 2-18:1) [golgi membrane] -> inositol phosphomannosylinositol phosphoceramide C (C24) [golgi] + diglyceride (1-18:1, 2-18:1) [golgi membrane]
   Genes: IPT1 [YDR072C]

707. inositolphosphotransferase (PI (1-18:1, 2-18:1) MIPC-C (C26))
   mannosylinositol phosphorylceramide C (C26) [golgi] + 1-phosphatidyl-1D-myo-inositol (1-18:1, 2-18:1) [golgi membrane] -> inositol phosphomannosylinositol phosphoceramide C (C26) [golgi] + diglyceride (1-18:1, 2-18:1) [golgi membrane]
   Genes: IPT1 [YDR072C]

708. inositolphosphotransferase (PI (1-18:1, 2-18:1) MIPC-D (C24))
   mannosylinositol phosphorylceramide D (C24) [golgi] + 1-phosphatidyl-1D-myo-inositol (1-18:1, 2-18:1) [golgi membrane] -> inositol phosphomannosylinositol phosphoceramide D (C24) [golgi] + diglyceride (1-18:1, 2-18:1) [golgi membrane]
   Genes: IPT1 [YDR072C]

709. inositolphosphotransferase (PI (1-18:1, 2-18:1) MIPC-D (C26))
   mannosylinositol phosphorylceramide D (C26) [golgi] + 1-phosphatidyl-1D-myo-inositol (1-18:1, 2-18:1) [golgi membrane] -> inositol phosphomannosylinositol phosphoceramide D (C26) [golgi] + diglyceride (1-18:1, 2-18:1) [golgi membrane]
   Genes: IPT1 [YDR072C]

710. IPC synthase (PI (1-18:1, 2-18:1) ceramide-1 (C24))
   ceramide-1 (C24) [golgi] + 1-phosphatidyl-1D-myo-inositol (1-18:1, 2-18:1) [golgi membrane] -> inositol-P-ceramide A (C24) [golgi] + diglyceride (1-18:1, 2-18:1) [golgi membrane]
   Genes: KEI1 [YDR367W] and AUR1 [YKL004W]

711. IPC synthase (PI (1-18:1, 2-18:1) ceramide-1 (C26))
   ceramide-1 (C26) [golgi] + 1-phosphatidyl-1D-myo-inositol (1-18:1, 2-18:1) [golgi membrane] -> inositol-P-ceramide A (C26) [golgi] + diglyceride (1-18:1, 2-18:1) [golgi membrane]
   Genes: KEI1 [YDR367W] and AUR1 [YKL004W]

712. IPC synthase (PI (1-18:1, 2-18:1) ceramide-2 (C24))
   ceramide-2 (C24) [golgi] + 1-phosphatidyl-1D-myo-inositol (1-18:1, 2-18:1) [golgi membrane] -> inositol-P-ceramide B (C24) [golgi] + diglyceride (1-18:1, 2-18:1) [golgi membrane]
   Genes: KEI1 [YDR367W] and AUR1 [YKL004W]

713. IPC synthase (PI (1-18:1, 2-18:1) ceramide-2 (C26))
   ceramide-2 (C26) [golgi] + 1-phosphatidyl-1D-myo-inositol (1-18:1, 2-18:1) [golgi membrane] -> inositol-P-ceramide B (C26) [golgi] + diglyceride (1-18:1, 2-18:1) [golgi membrane]
   Genes: KEI1 [YDR367W] and AUR1 [YKL004W]

714. IPC synthase (PI (1-18:1, 2-18:1) ceramide-4 (C24))
   ceramide-4 (C24) [golgi] + 1-phosphatidyl-1D-myo-inositol (1-18:1, 2-18:1) [golgi membrane] -> inositol-P-ceramide D (C24) [golgi] + diglyceride (1-18:1, 2-18:1) [golgi membrane]
   Genes: KEI1 [YDR367W] and AUR1 [YKL004W]

715. IPC synthase (PI (1-18:1, 2-18:1) ceramide-4 (C26))
   ceramide-4 (C26) [golgi] + 1-phosphatidyl-1D-myo-inositol (1-18:1, 2-18:1) [golgi membrane] -> inositol-P-ceramide D (C26) [golgi] + diglyceride (1-18:1, 2-18:1) [golgi membrane]
   Genes: KEI1 [YDR367W] and AUR1 [YKL004W]

716. 1-phosphatidyl-1D-myo-inositol (1-18:1, 2-18:1) transport, ER membrane-vacuolar membrane
   1-phosphatidyl-1D-myo-inositol (1-18:1, 2-18:1) [endoplasmic reticulum membrane] <-> 1-phosphatidyl-1D-myo-inositol (1-18:1, 2-18:1) [vacuolar membrane]

717. 1-phosphatidyl-1D-myo-inositol (1-18:1, 2-18:1) transport, ER membrane-cell envelope
   1-phosphatidyl-1D-myo-inositol (1-18:1, 2-18:1) [endoplasmic reticulum membrane] <-> 1-phosphatidyl-1D-myo-inositol (1-18:1, 2-18:1) [cell envelope]

718. 1-phosphatidyl-1D-myo-inositol (1-18:1, 2-18:1) transport, ER membrane-nucleus
   1-phosphatidyl-1D-myo-inositol (1-18:1, 2-18:1) [endoplasmic reticulum membrane] <-> 1-phosphatidyl-1D-myo-inositol (1-18:1, 2-18:1) [nucleus]

719. lauroyl-CoA transport, cytoplasm-lipid particle
   lauroyl-CoA [cytoplasm] <-> lauroyl-CoA [lipid particle]

720. myristoyl-CoA transport, cytoplasm-lipid particle
   myristoyl-CoA [cytoplasm] <-> myristoyl-CoA [lipid particle]

721. palmitoyl-CoA transport, cytoplasm-lipid particle
   palmitoyl-CoA [cytoplasm] <-> palmitoyl-CoA [lipid particle]

722. palmitoleoyl-CoA transport, cytoplasm-lipid particle
   palmitoleoyl-CoA [cytoplasm] <-> palmitoleoyl-CoA [lipid particle]

723. stearoyl-CoA transport, cytoplasm-lipid particle
   stearoyl-CoA [cytoplasm] <-> stearoyl-CoA [lipid particle]

724. oleoyl-CoA transport, cytoplasm-lipid particle
   oleoyl-CoA [cytoplasm] <-> oleoyl-CoA [lipid particle]

725. glycerol 3-phosphate transport, cytoplasm-lipid particle
   glycerol 3-phosphate [cytoplasm] <-> glycerol 3-phosphate [lipid particle]

726. NADPH transport, cytoplasm-lipid particle
   NADPH [cytoplasm] <-> NADPH [lipid particle]

727. NADP(+) transport, cytoplasm-lipid particle
   NADP(+) [cytoplasm] <-> NADP(+) [lipid particle]

728. ATP transport, cytoplasm-lipid particle
   ATP [cytoplasm] <-> ATP [lipid particle]

729. AMP transport, cytoplasm-lipid particle
   AMP [cytoplasm] <-> AMP [lipid particle]

730. diphosphate transport, cytoplasm-lipid particle
   diphosphate [cytoplasm] <-> diphosphate [lipid particle]

731. H2O transport, cytoplasm-lipid particle
   H2O [cytoplasm] <-> H2O [lipid particle]

732. glycerol transport, lipid particle-cytoplasm
   glycerol [lipid particle] <-> glycerol [cytoplasm]

733. glycerol transport via channel
   glycerol [cytoplasm] -> glycerol [extracellular]
   Genes: FPS1 [YLL043W]

734. glycerol transport
   glycerol [extracellular] + H+ [extracellular] -> glycerol [cytoplasm] + H+ [cytoplasm]
   Genes: STL1 [YDR536W] or GUP1 [YGL084C] or GUP2 [YPL189W]

735. docosanoyl-CoA transport, lipid particle-cytoplasm
   docosanoyl-CoA [lipid particle] <-> docosanoyl-CoA [cytoplasm]

736. fatty acyl-CoA transport via ABC system (C22:0)
   ATP [cytoplasm] + H2O [cytoplasm] + docosanoyl-CoA [cytoplasm] -> ADP [cytoplasm] + H+ [cytoplasm] + phosphate [cytoplasm] + docosanoyl-CoA [peroxisome]
   Genes: PXA2 [YKL188C] and PXA1 [YPL147W]

737. docosanoyl-CoA transport, cytoplasm-ER membrane
   docosanoyl-CoA [cytoplasm] <-> docosanoyl-CoA [endoplasmic reticulum membrane]

738. docosanoyl-CoA transport, cell envelope-cytoplasm
   docosanoyl-CoA [cell envelope] <-> docosanoyl-CoA [cytoplasm]

739. tetracosanoyl-CoA transport, lipid particle-cytoplasm
   tetracosanoyl-CoA [lipid particle] <-> tetracosanoyl-CoA [cytoplasm]

740. fatty acyl-CoA transport via ABC system (C24:0)
   ATP [cytoplasm] + H2O [cytoplasm] + tetracosanoyl-CoA [cytoplasm] -> ADP [cytoplasm] + H+ [cytoplasm] + phosphate [cytoplasm] + tetracosanoyl-CoA [peroxisome]
   Genes: PXA2 [YKL188C] and PXA1 [YPL147W]

741. tetracosanoyl-CoA transport
   tetracosanoyl-CoA [cytoplasm] <-> tetracosanoyl-CoA [endoplasmic reticulum]

742. tetracosanoyl-CoA transport, cytoplasm-ER membrane
   tetracosanoyl-CoA [cytoplasm] <-> tetracosanoyl-CoA [endoplasmic reticulum membrane]

743. tetracosanoyl-CoA transport, cell envelope-cytoplasm
   tetracosanoyl-CoA [cell envelope] <-> tetracosanoyl-CoA [cytoplasm]

744. hexacosanoyl-CoA transport, lipid particle-cytoplasm
   hexacosanoyl-CoA [lipid particle] <-> hexacosanoyl-CoA [cytoplasm]

745. fatty acyl-CoA transport via ABC system (C26:0)
   ATP [cytoplasm] + H2O [cytoplasm] + hexacosanoyl-CoA [cytoplasm] -> ADP [cytoplasm] + H+ [cytoplasm] + hexacosanoyl-CoA [peroxisome] + phosphate [cytoplasm]
   Genes: PXA2 [YKL188C] and PXA1 [YPL147W]

746. hexacosanoyl-CoA transport
   hexacosanoyl-CoA [cytoplasm] <-> hexacosanoyl-CoA [endoplasmic reticulum]

747. hexacosanoyl-CoA transport, cytoplasm-ER membrane
   hexacosanoyl-CoA [cytoplasm] <-> hexacosanoyl-CoA [endoplasmic reticulum membrane]

748. hexacosanoyl-CoA transport, cell envelope-cytoplasm
   hexacosanoyl-CoA [cell envelope] <-> hexacosanoyl-CoA [cytoplasm]

749. ATP transport, cytoplasm-cell envelope
   ATP [cytoplasm] <-> ATP [cell envelope]

750. ADP transport, cytoplasm-cell envelope
   ADP [cytoplasm] <-> ADP [cell envelope]

751. H+ transport, cytoplasm-cell envelope
   H+ [cytoplasm] <-> H+ [cell envelope]

752. H2O transport, cytoplasm-cell envelope
   H2O [cytoplasm] <-> H2O [cell envelope]

753. phosphate transport, cytoplasm-cell envelope
   phosphate [cytoplasm] <-> phosphate [cell envelope]

754. icosanoyl-CoA transport, cell envelope-cytoplasm
   icosanoyl-CoA [cell envelope] <-> icosanoyl-CoA [cytoplasm]

755. fatty acyl-CoA transport via ABC system (C20:0)
   ATP [cytoplasm] + H2O [cytoplasm] + icosanoyl-CoA [cytoplasm] -> ADP [cytoplasm] + H+ [cytoplasm] + phosphate [cytoplasm] + icosanoyl-CoA [peroxisome]
   Genes: PXA2 [YKL188C] and PXA1 [YPL147W]

756. icosanoyl-CoA transport, cytoplasm-ER membrane
   icosanoyl-CoA [cytoplasm] <-> icosanoyl-CoA [endoplasmic reticulum membrane]

757. 1-phosphatidyl-1D-myo-inositol 4,5-bisphosphate (1-16:0, 2-16:1) transport, cell envelope-cytoplasm
   1-phosphatidyl-1D-myo-inositol 4,5-bisphosphate (1-16:0, 2-16:1) [cell envelope] <-> 1-phosphatidyl-1D-myo-inositol 4,5-bisphosphate (1-16:0, 2-16:1) [cytoplasm]

758. 1-phosphatidyl-1D-myo-inositol 4,5-bisphosphate (1-16:0, 2-16:1) transport, nucleus-cytoplasm
   1-phosphatidyl-1D-myo-inositol 4,5-bisphosphate (1-16:0, 2-16:1) [nucleus] <-> 1-phosphatidyl-1D-myo-inositol 4,5-bisphosphate (1-16:0, 2-16:1) [cytoplasm]

759. 1-phosphatidyl-1D-myo-inositol 4,5-bisphosphate (1-16:1, 2-16:1) transport, cell envelope-cytoplasm
   1-phosphatidyl-1D-myo-inositol 4,5-bisphosphate (1-16:1, 2-16:1) [cell envelope] <-> 1-phosphatidyl-1D-myo-inositol 4,5-bisphosphate (1-16:1, 2-16:1) [cytoplasm]

760. 1-phosphatidyl-1D-myo-inositol 4,5-bisphosphate (1-16:1, 2-16:1) transport, nucleus-cytoplasm
   1-phosphatidyl-1D-myo-inositol 4,5-bisphosphate (1-16:1, 2-16:1) [nucleus] <-> 1-phosphatidyl-1D-myo-inositol 4,5-bisphosphate (1-16:1, 2-16:1) [cytoplasm]

761. 1-phosphatidyl-1D-myo-inositol 4,5-bisphosphate (1-18:0, 2-16:1) transport, cell envelope-cytoplasm
   1-phosphatidyl-1D-myo-inositol 4,5-bisphosphate (1-18:0, 2-16:1) [cell envelope] <-> 1-phosphatidyl-1D-myo-inositol 4,5-bisphosphate (1-18:0, 2-16:1) [cytoplasm]

762. 1-phosphatidyl-1D-myo-inositol 4,5-bisphosphate (1-18:0, 2-16:1) transport, nucleus-cytoplasm
   1-phosphatidyl-1D-myo-inositol 4,5-bisphosphate (1-18:0, 2-16:1) [nucleus] <-> 1-phosphatidyl-1D-myo-inositol 4,5-bisphosphate (1-18:0, 2-16:1) [cytoplasm]

Subsystem: Transport